even iso-branched-chain fatty acid biosynthesis in Enterobacter hormaechei
Subsystem of Enterobacter-Hormaechei (paromita98/RECONSTRUCTION-OF-GENOME-SCALE-METABOLIC-MODEL), a genome-scale metabolic model of Enterobacter hormaechei. It holds 71 reactions and 12 genes.

reaction | equation | compartment | EC | gene rule | PMID
L-Leucine:2-oxoglutarate aminotransferase | 2-Oxoglutarate + L-Leucine ⇌ L-Glutamate + 4MOP | cytosol | 2.6.1.42 | - | -
L-Valine:2-oxoglutarate aminotransferase | 2-Oxoglutarate + L-Valine ⇌ L-Glutamate + 3-Methyl-2-oxobutanoate | cytosol | 2.6.1.42 | - | -
L-Isoleucine:2-oxoglutarate aminotransferase | 2-Oxoglutarate + L-Isoleucine ⇌ L-Glutamate + 3MOP | cytosol | 2.6.1.42 | - | -
(S)-3-methyl-2-oxopentanoate:NAD+ 2-oxidoreductase (CoA-methylbutanoylating) | NAD + CoA + 3MOP → CO2 + NADH + 2-Methylbutyryl-CoA | cytosol | 1.2.1.25 | NZ_CP035385_1_1326557_1327753 | -
3-methyl-2-oxobutanoate:NAD+ oxidoreductase (CoA-mehtylpropanoylating) | NAD + CoA + 3-Methyl-2-oxobutanoate → CO2 + NADH + Isobutyryl-CoA | cytosol | 1.2.1.25 | NZ_CP035385_1_1326557_1327753 | -
4-methyl-2-oxopentanoate:NAD+ oxidoreductase (CoA-mehtylpropanoylating) | NAD + CoA + 4MOP → CO2 + NADH + Isovaleryl-CoA | cytosol | 1.2.1.25 | NZ_CP035385_1_1326557_1327753 | -
Dodecanoyl-[acyl-carrier protein]:malonyl-CoA C-acyltransferase(decarboxylating, oxoacyl- and enoyl-reducing) | H+ + NADH + (2E)-Dodecenoyl-[acp] → NAD + Dodecanoyl-ACP | cytosol | 1.3.1.9 | NZ_CP035385_1_2596320_2597096 or NZ_CP035385_1_2785004_2783322 | -
dodecanoyl-[acyl-carrier-protein]:malonyl-[acyl-carrier-protein] C-acyltransferase (decarboxylating) | H+ + Dodecanoyl-ACP + Malonyl-acyl-carrierprotein- → CO2 + 3-oxotetradecanoyl-acp + ACP | cytosol | 2.3.1.179, 2.3.1.41 | NZ_CP035385_1_1709717_1710667 or NZ_CP035385_1_1712845_1714083 or NZ_CP035385_1_2785004_2783322 or NZ_CP035385_1_3328157_3326952 or NZ_CP035385_1_4512008_4513222 | -
(3R)-3-Hydroxytetradecanoyl-[acyl-carrier-protein]:NADP+ oxidoreductase | NADP + HMA ⇌ H+ + NADPH + 3-oxotetradecanoyl-acp | cytosol | 1.1.1.100 | NZ_CP035385_1_1711628_1712359 or NZ_CP035385_1_2785004_2783322 | -
Dodecanoyl-[acyl-carrier-protein] hydrolase | H2O + Dodecanoyl-ACP → H+ + ACP + ddca | cytosol | 3.1.2.14 | NZ_CP035385_1_1099935_1097443 or NZ_CP035385_1_1106797_1106177 | -
(3R)-3-Hydroxybutanoyl-[acyl-carrier-protein] hydro-lyase | (R)-3-Hydroxybutanoyl-[acyl-carrier protein] → H2O + But-2-enoyl-[acyl-carrier protein] | cytosol | 4.2.1.59, 4.2.1.58, 4.2.1.60, 4.2.1.61 | NZ_CP035385_1_1605070_1604555 or NZ_CP035385_1_828106_828558 | -
Butyryl-[acyl-carrier protein]:malonyl-CoA C-acyltransferase(decarboxylating, oxoacyl- and enoyl-reducing) | H+ + NADH + But-2-enoyl-[acyl-carrier protein] → NAD + Butyryl-ACP | cytosol | 1.3.1.9 | NZ_CP035385_1_2596320_2597096 or NZ_CP035385_1_2785004_2783322 | -
butyryl-[acyl-carrier protein]:malonyl-[acyl-carrier-protein] C-acyltransferase (decarboxylating) | H+ + Butyryl-ACP + Malonyl-acyl-carrierprotein- → CO2 + 3-Oxohexanoyl-[acp] + ACP | cytosol | 2.3.1.179, 2.3.1.41 | NZ_CP035385_1_1709717_1710667 or NZ_CP035385_1_1712845_1714083 or NZ_CP035385_1_2785004_2783322 or NZ_CP035385_1_3328157_3326952 or NZ_CP035385_1_4512008_4513222 | -
(3R)-3-Hydroxyhexanoyl-[acyl-carrier-protein]:NADP+ oxidoreductase | NADP + D-3-Hydroxyhexanoyl-[acp] ⇌ H+ + NADPH + 3-Oxohexanoyl-[acp] | cytosol | 1.1.1.100 | NZ_CP035385_1_1711628_1712359 or NZ_CP035385_1_2785004_2783322 | -
Butyryl-[acyl-carrier protein]:malonyl-CoA C-acyltransferase(decarboxylating, oxoacyl- and enoyl-reducing and thioester-hydrolysing) | H+ + NADPH + But-2-enoyl-[acyl-carrier protein] → NADP + Butyryl-ACP | cytosol | 1.3.1.39, 1.3.1.10 | NZ_CP035385_1_2596320_2597096 | -
3-hydroxyacyl-[acyl-carrier-protein] dehydratase (n-C4:0) | (R)-3-Hydroxyacyl-[acyl-carrier protein] ⇌ H2O + But-2-enoyl-[acyl-carrier protein] | cytosol | 4.2.1.59, 4.2.1.58, 4.2.1.60, 4.2.1.61 | NZ_CP035385_1_1605070_1604555 or NZ_CP035385_1_828106_828558 | -
(3R)-3-Hydroxybutanoyl-[acyl-carrier-protein] hydro-lyase | D-3-Hydroxyhexanoyl-[acp] ⇌ H2O + (2E)-Hexenoyl-[acp] | cytosol | 4.2.1.59, 4.2.1.58, 4.2.1.60, 4.2.1.61 | NZ_CP035385_1_1605070_1604555 or NZ_CP035385_1_2785004_2783322 or NZ_CP035385_1_828106_828558 | -
Hexanoyl-[acyl-carrier protein]:malonyl-CoA C-acyltransferase(decarboxylating, oxoacyl- and enoyl-reducing) | H+ + NADH + (2E)-Hexenoyl-[acp] → NAD + Hexanoyl-ACP | cytosol | 1.3.1.9 | NZ_CP035385_1_2596320_2597096 or NZ_CP035385_1_2785004_2783322 | -
hexanoyl-[acyl-carrier protein]:malonyl-[acyl-carrier-protein] C-acyltransferase (decarboxylating) | H+ + Hexanoyl-ACP + Malonyl-acyl-carrierprotein- → CO2 + 3-oxooctanoyl-acp + ACP | cytosol | 2.3.1.179, 2.3.1.41 | NZ_CP035385_1_1709717_1710667 or NZ_CP035385_1_1712845_1714083 or NZ_CP035385_1_2785004_2783322 or NZ_CP035385_1_3328157_3326952 or NZ_CP035385_1_4512008_4513222 | -
(3R)-3-Hydroxyoctanoyl-[acyl-carrier-protein]:NADP+ oxidoreductase | NADP + (R)-3-Hydroxyoctanoyl-[acyl-carrier protein] ⇌ H+ + NADPH + 3-oxooctanoyl-acp | cytosol | 1.1.1.100 | NZ_CP035385_1_1711628_1712359 or NZ_CP035385_1_2785004_2783322 | -
Hexanoyl-[acyl-carrier protein]:oxoacyl- and enoyl-reducing and thioester-hydrolysing) | H+ + NADPH + (2E)-Hexenoyl-[acp] → NADP + Hexanoyl-ACP | cytosol | 2.3.1.86, 2.3.1.85 | NZ_CP035385_1_2596320_2597096 or NZ_CP035385_1_2785004_2783322 | -
(3R)-3-Hydroxypalmitoyl-[acyl-carrier-protein] hydro-lyase | R-3-hydroxypalmitoyl-acyl-carrierprotein- ⇌ H2O + (2E)-Hexadecenoyl-[acp] | cytosol | 4.2.1.59, 4.2.1.58, 4.2.1.60, 4.2.1.61 | NZ_CP035385_1_1605070_1604555 or NZ_CP035385_1_2785004_2783322 or NZ_CP035385_1_828106_828558 | -
Hexadecanoyl-[acyl-carrier protein]:malonyl-CoA C-acyltransferase(decarboxylating, oxoacyl- and enoyl-reducing) | H+ + NADH + (2E)-Hexadecenoyl-[acp] → NAD + hexadecanoyl-acp | cytosol | 1.3.1.9 | NZ_CP035385_1_2596320_2597096 or NZ_CP035385_1_2785004_2783322 | -
Hexadecanoyl-[acyl-carrier protein:malonyl-CoA C-acyltransferase(decarboxylating, oxoacyl- and enoyl-reducing and thioester-hydrolysing) | H+ + NADPH + (2E)-Hexadecenoyl-[acp] → NADP + hexadecanoyl-acp | cytosol | 2.3.1.86, 2.3.1.85 | NZ_CP035385_1_2596320_2597096 or NZ_CP035385_1_2785004_2783322 | -
trans hexadecenoyl-[acp] reductase | H+ + NADH + (2E)-Hexadecenoyl-[acp] → NAD + Palmitoyl-ACP | cytosol | 1.3.1.9 | NZ_CP035385_1_2596320_2597096 | -
trans hexadecenoyl-[acp] reductase (NADPH, B-specific) | H+ + NADPH + (2E)-Hexadecenoyl-[acp] ⇌ NADP + Palmitoyl-ACP | cytosol | 1.3.1.39, 1.3.1.10 | NZ_CP035385_1_2596320_2597096 | -
(3R)-3-Hydroxybutanoyl-[acyl-carrier-protein] hydro-lyase | (R)-3-Hydroxyoctanoyl-[acyl-carrier protein] → H2O + (2E)-Octenoyl-[acp] | cytosol | 4.2.1.59, 4.2.1.58, 4.2.1.60, 4.2.1.61 | NZ_CP035385_1_1605070_1604555 or NZ_CP035385_1_2785004_2783322 or NZ_CP035385_1_828106_828558 | -
Octanoyl-[acyl-carrier protein]:malonyl-CoA C-acyltransferase(decarboxylating, oxoacyl- and enoyl-reducing) | H+ + NADH + (2E)-Octenoyl-[acp] → NAD + Octanoyl-ACP | cytosol | 1.3.1.9 | NZ_CP035385_1_2596320_2597096 or NZ_CP035385_1_2785004_2783322 | -
Octanoyl-[acyl-carrier protein]:malonyl-[acyl-carrier-protein] C-acyltransferase (decarboxylating) | H+ + Octanoyl-ACP + Malonyl-acyl-carrierprotein- → CO2 + 3-oxodecanoyl-acp + ACP | cytosol | 2.3.1.179, 2.3.1.41 | NZ_CP035385_1_1709717_1710667 or NZ_CP035385_1_1712845_1714083 or NZ_CP035385_1_2785004_2783322 or NZ_CP035385_1_3328157_3326952 or NZ_CP035385_1_4512008_4513222 | -
(3R)-3-Hydroxydecanoyl-[acyl-carrier-protein]:NADP+ oxidoreductase | H+ + NADPH + 3-oxodecanoyl-acp → NADP + (R)-3-Hydroxydecanoyl-[acyl-carrier protein] | cytosol | 1.1.1.100 | NZ_CP035385_1_1711628_1712359 or NZ_CP035385_1_2785004_2783322 | -
(3R)-3-Hydroxybutanoyl-[acyl-carrier-protein] hydro-lyase | (R)-3-Hydroxydecanoyl-[acyl-carrier protein] ⇌ H2O + (2E)-Decenoyl-[acp] | cytosol | 4.2.1.59, 4.2.1.58, 4.2.1.60, 4.2.1.61 | NZ_CP035385_1_1605070_1604555 or NZ_CP035385_1_2785004_2783322 or NZ_CP035385_1_828106_828558 | -
Decanoyl-[acyl-carrier protein]:malonyl-CoA C-acyltransferase(decarboxylating, oxoacyl- and enoyl-reducing) | H+ + NADH + (2E)-Decenoyl-[acp] → NAD + Decanoyl-ACP | cytosol | 1.3.1.9 | NZ_CP035385_1_2596320_2597096 or NZ_CP035385_1_2785004_2783322 | -
Decanoyl-[acyl-carrier protein]:malonyl-[acyl-carrier-protein] C-acyltransferase (decarboxylating) | H+ + Decanoyl-ACP + Malonyl-acyl-carrierprotein- → CO2 + 3-oxododecanoyl-acp + ACP | cytosol | 2.3.1.179, 2.3.1.41 | NZ_CP035385_1_1709717_1710667 or NZ_CP035385_1_1712845_1714083 or NZ_CP035385_1_2785004_2783322 or NZ_CP035385_1_3328157_3326952 or NZ_CP035385_1_4512008_4513222 | -
(3R)-3-Hydroxydodecanoyl-[acyl-carrier-protein]:NADP+ oxidoreductase | NADP + D-3-Hydroxydodecanoyl-[acp] ⇌ H+ + NADPH + 3-oxododecanoyl-acp | cytosol | 1.1.1.100 | NZ_CP035385_1_1711628_1712359 or NZ_CP035385_1_2785004_2783322 | -
fatty-acyl-ACP hydrolase | H2O + Decanoyl-ACP → H+ + ACP + Decanoate | cytosol | 3.1.2.14 | NZ_CP035385_1_1106797_1106177 | -
Decanoyl-[acyl-carrier protein]:malonyl-CoA C-acyltransferase(decarboxylating, oxoacyl- and enoyl-reducing and thioester-hydrolysing) | H+ + NADPH + (2E)-Decenoyl-[acp] → NADP + Decanoyl-ACP | cytosol | 2.3.1.86, 2.3.1.85 | NZ_CP035385_1_2596320_2597096 or NZ_CP035385_1_2785004_2783322 | -
fatty-acyl-ACP hydrolase | H2O + Octanoyl-ACP → H+ + ACP + octanoate | cytosol | 3.1.2.14 | NZ_CP035385_1_1106797_1106177 | -
Octanoyl-[acyl-carrier protein]:malonyl-CoA C-acyltransferase(decarboxylating, oxoacyl- and enoyl-reducing and thioester-hydrolysing) | H+ + NADPH + (2E)-Octenoyl-[acp] → NADP + Octanoyl-ACP | cytosol | 2.3.1.86, 2.3.1.85 | NZ_CP035385_1_2596320_2597096 or NZ_CP035385_1_2785004_2783322 | -
(3R)-3-Hydroxypalmitoyl-[acyl-carrier-protein] hydro-lyase | HMA ⇌ H2O + (2E)-Tetradecenoyl-[acp] | cytosol | 4.2.1.59, 4.2.1.58, 4.2.1.60, 4.2.1.61 | NZ_CP035385_1_1605070_1604555 or NZ_CP035385_1_2785004_2783322 or NZ_CP035385_1_828106_828558 | -
Tetradecanoyl-[acyl-carrier protein]:malonyl-CoA C-acyltransferase(decarboxylating, oxoacyl- and enoyl-reducing) | H+ + NADH + (2E)-Tetradecenoyl-[acp] → NAD + Myristoyl-ACP | cytosol | 1.3.1.9 | NZ_CP035385_1_2596320_2597096 or NZ_CP035385_1_2785004_2783322 | -
Tetradecanoyl-[acyl-carrier protein]:malonyl-[acyl-carrier-protein] C-acyltransferase (decarboxylating) | H+ + Myristoyl-ACP + Malonyl-acyl-carrierprotein- → CO2 + 3-oxohexadecanoyl-acp + ACP | cytosol | 2.3.1.179, 2.3.1.41 | NZ_CP035385_1_1709717_1710667 or NZ_CP035385_1_1712845_1714083 or NZ_CP035385_1_2785004_2783322 or NZ_CP035385_1_3328157_3326952 or NZ_CP035385_1_4512008_4513222 | -
(3R)-3-Hydroxypalmitoyl-[acyl-carrier-protein]:NADP+ oxidoreductase | NADP + R-3-hydroxypalmitoyl-acyl-carrierprotein- ⇌ H+ + NADPH + 3-oxohexadecanoyl-acp | cytosol | 1.1.1.100 | NZ_CP035385_1_1711628_1712359 or NZ_CP035385_1_2785004_2783322 | -
fatty-acyl-ACP hydrolase | H2O + Myristoyl-ACP → H+ + ACP + Myristic acid | cytosol | 3.1.2.14 | NZ_CP035385_1_1106797_1106177 | -
Tetradecanoyl-[acyl-carrier protein]:malonyl-CoA C-acyltransferase(decarboxylating, oxoacyl- and enoyl-reducing and thioester-hydrolysing) | H+ + NADPH + (2E)-Tetradecenoyl-[acp] → NADP + Myristoyl-ACP | cytosol | 2.3.1.86, 2.3.1.85 | NZ_CP035385_1_2596320_2597096 or NZ_CP035385_1_2785004_2783322 | -
(3R)-3-Hydroxybutanoyl-[acyl-carrier protein]:NADP+ oxidoreductase | NADP + (R)-3-Hydroxybutanoyl-[acyl-carrier protein] ⇌ H+ + NADPH + Acetoacetyl-ACP | cytosol | 1.1.1.100 | NZ_CP035385_1_1711628_1712359 or NZ_CP035385_1_2785004_2783322 | -
Acyl-[acyl-carrier-protein]:malonyl-[acyl-carrier-protein] C-acyltransferase (decarboxylating) | H+ + Malonyl-acyl-carrierprotein- + Acetyl-ACP → CO2 + Acetoacetyl-ACP + ACP | cytosol | 2.3.1.179, 2.3.1.41 | NZ_CP035385_1_1709717_1710667 or NZ_CP035385_1_1712845_1714083 or NZ_CP035385_1_2785004_2783322 or NZ_CP035385_1_3328157_3326952 or NZ_CP035385_1_4512008_4513222 | -
Dodecanoyl-[acyl-carrier protein]: malonyl-CoA C-acyltransferase(decarboxylating, oxoacyl- and enoyl-reducing and thioester-hydrolysing) | H+ + NADPH + (2E)-Dodecenoyl-[acp] → NADP + Dodecanoyl-ACP | cytosol | 2.3.1.86, 2.3.1.85 | NZ_CP035385_1_2596320_2597096 or NZ_CP035385_1_2785004_2783322 | -
acyl-[acyl-carrier-protein]:NAD+ oxidoreductase | H+ + NADH + trans-2,3-Dehydroacyl-[acyl-carrier protein] → NAD + Acyl-[acyl-carrier protein] | cytosol | 1.3.1.9 | NZ_CP035385_1_2596320_2597096 | -
Acyl-[acyl-carrier protein]:NADP+ oxidoreductase (A-specific) | H+ + NADPH + trans-2,3-Dehydroacyl-[acyl-carrier protein] → NADP + Acyl-[acyl-carrier protein] | cytosol | 1.3.1.39, 1.3.1.10 | NZ_CP035385_1_2596320_2597096 | -
(3R)-3-Hydroxypalmitoyl-[acyl-carrier protein] hydro-lyase | R-3-hydroxypalmitoyl-acyl-carrierprotein- ⇌ H2O + 2-Hexadecenoyl-[acyl-carrier protein] | cytosol | 4.2.1.59, 4.2.1.58, 4.2.1.60, 4.2.1.61 | NZ_CP035385_1_1605070_1604555 or NZ_CP035385_1_828106_828558 | -
rxn07579 | H+ + NADH + (2E)-Octadecenoyl-[acp] → NAD + Stearoyl-[acyl-carrier protein] | cytosol | 1.3.1.9 | NZ_CP035385_1_2596320_2597096 | -
RXN-9548 | H2O + Stearoyl-[acyl-carrier protein] → H+ + ACP + ocdca | cytosol | 3.1.2.14 | NZ_CP035385_1_1106797_1106177 | -
3-oxoacyl-[acyl-carrier-protein] reductase (n-C12:1) | H+ + NADPH + 3-oxo-cis-dodec-5-enoyl-[acyl-carrier protein] ⇌ NADP + (R)-3-hydroxy-cis-dodec-5-enoyl-[acyl-carrier protein] | cytosol | 1.1.1.100 | NZ_CP035385_1_1711628_1712359 | -
3-hydroxyacyl-[acyl-carrier-protein] dehydratase (n-C12:1) | (R)-3-hydroxy-cis-dodec-5-enoyl-[acyl-carrier protein] → H2O + trans-3-cis-5-dodecenoyl-[acyl-carrier protein] | cytosol | 4.2.1.59, 4.2.1.58, 4.2.1.60, 4.2.1.61 | NZ_CP035385_1_1605070_1604555 or NZ_CP035385_1_828106_828558 | -
enoyl-[acyl-carrier-protein] reductase (NADH) (n-C12:1) | H+ + NADH + trans-3-cis-5-dodecenoyl-[acyl-carrier protein] ⇌ NAD + cis-dodec-5-enoyl-[acyl-carrier protein] | cytosol | 1.3.1.9 | NZ_CP035385_1_2596320_2597096 | -
enoyl-[acyl-carrier-protein] reductase (NADPH) (n-C12:1) | H+ + NADPH + trans-3-cis-5-dodecenoyl-[acyl-carrier protein] ⇌ NADP + cis-dodec-5-enoyl-[acyl-carrier protein] | cytosol | 1.3.1.39, 1.3.1.10 | NZ_CP035385_1_2596320_2597096 | -
3-oxoacyl-[acyl-carrier-protein] reductase (n-C14:1) | H+ + NADPH + 3-oxo-cis-myristol-7-eoyl-[acyl-carrier protein] ⇌ NADP + (R)-3-hydroxy-cis-myristol-7-eoyl-[acyl-carrier protein] | cytosol | 1.1.1.100 | NZ_CP035385_1_1711628_1712359 | -
3-hydroxyacyl-[acyl-carrier-protein] dehydratase (n-C14:1) | (R)-3-hydroxy-cis-myristol-7-eoyl-[acyl-carrier protein] → H2O + trans-3-cis-7-myristoleoyl-[acyl-carrier protein] | cytosol | 4.2.1.59, 4.2.1.58, 4.2.1.60, 4.2.1.61 | NZ_CP035385_1_1605070_1604555 or NZ_CP035385_1_828106_828558 | -
enoyl-[acyl-carrier-protein] reductase (NADH) (n-C14:1) | H+ + NADH + trans-3-cis-7-myristoleoyl-[acyl-carrier protein] ⇌ NAD + Tetradecenoyl-ACP | cytosol | 1.3.1.9 | NZ_CP035385_1_2596320_2597096 | -
enoyl-[acyl-carrier-protein] reductase (NADPH) (n-C14:1) | H+ + NADPH + trans-3-cis-7-myristoleoyl-[acyl-carrier protein] ⇌ NADP + Tetradecenoyl-ACP | cytosol | 1.3.1.39, 1.3.1.10 | NZ_CP035385_1_2596320_2597096 | -
3-oxoacyl-[acyl-carrier-protein] reductase (n-C16:1) | H+ + NADPH + 3-oxo-cis-palm-9-eoyl-[acyl-carrier protein] ⇌ NADP + (R)-3-hydroxy-cis-palm-9-eoyl-[acyl-carrier protein] | cytosol | 1.1.1.100 | NZ_CP035385_1_1711628_1712359 | -
3-hydroxyacyl-[acyl-carrier-protein] dehydratase (n-C16:1) | (R)-3-hydroxy-cis-palm-9-eoyl-[acyl-carrier protein] → H2O + trans-3-cis-9-palmitoleoyl-[acyl-carrier protein] | cytosol | 4.2.1.59, 4.2.1.58, 4.2.1.60, 4.2.1.61 | NZ_CP035385_1_1605070_1604555 or NZ_CP035385_1_828106_828558 | -
enoyl-[acyl-carrier-protein] reductase (NADH) (n-C16:1) | H+ + NADH + trans-3-cis-9-palmitoleoyl-[acyl-carrier protein] ⇌ NAD + Hexadecenoyl-ACP | cytosol | 1.3.1.9 | NZ_CP035385_1_2596320_2597096 | -
enoyl-[acyl-carrier-protein] reductase (NADPH) (n-C16:1) | H+ + NADPH + trans-3-cis-9-palmitoleoyl-[acyl-carrier protein] ⇌ NADP + Hexadecenoyl-ACP | cytosol | 1.3.1.39, 1.3.1.10 | NZ_CP035385_1_2596320_2597096 | -
3-oxoacyl-[acyl-carrier-protein] reductase (n-C18:0) | H+ + NADPH + 3-Oxooctadecanoyl-[acyl-carrier protein] ⇌ NADP + R-3-Hydroxyoctadecanoyl-acyl-carrierprotein- | cytosol | 1.1.1.100 | NZ_CP035385_1_1711628_1712359 | -
3-hydroxyacyl-[acyl-carrier-protein] dehydratase (n-C18:0) | R-3-Hydroxyoctadecanoyl-acyl-carrierprotein- → H2O + trans-octadec-2-enoyl-[acyl-carrier protein] | cytosol | 4.2.1.59, 4.2.1.58, 4.2.1.60, 4.2.1.61 | NZ_CP035385_1_1605070_1604555 or NZ_CP035385_1_828106_828558 | -
3-oxoacyl-[acyl-carrier-protein] reductase (n-C18:1) | H+ + NADPH + 3-oxo-cis-vacc-11-enoyl-[acyl-carrier protein] ⇌ NADP + (R)-3-hydroxy-cis-vacc-11-enoyl-[acyl-carrier protein] | cytosol | 1.1.1.100 | NZ_CP035385_1_1711628_1712359 | -
3-hydroxyacyl-[acyl-carrier-protein] dehydratase (n-C18:1) | (R)-3-hydroxy-cis-vacc-11-enoyl-[acyl-carrier protein] → H2O + trans-3-cis-11-vacceoyl-[acyl-carrier protein] | cytosol | 4.2.1.59, 4.2.1.58, 4.2.1.60, 4.2.1.61 | NZ_CP035385_1_1605070_1604555 or NZ_CP035385_1_828106_828558 | -
enoyl-[acyl-carrier-protein] reductase (NADH) (n-C18:1) | H+ + NADH + trans-3-cis-11-vacceoyl-[acyl-carrier protein] ⇌ NAD + Octadecenoyl-ACP | cytosol | 1.3.1.9 | NZ_CP035385_1_2596320_2597096 | -
enoyl-[acyl-carrier-protein] reductase (NADPH) (n-C18:1) | H+ + NADPH + trans-3-cis-11-vacceoyl-[acyl-carrier protein] ⇌ NADP + Octadecenoyl-ACP | cytosol | 1.3.1.39, 1.3.1.10 | NZ_CP035385_1_2596320_2597096 | -
fatty-acyl-ACP hydrolase | H2O + Octadecanoyl-ACP → H+ + ACP + ocdca | cytosol | 3.1.2.14 | NZ_CP035385_1_1106797_1106177 | -

Genes: NZ_CP035385_1_1326557_1327753, NZ_CP035385_1_2596320_2597096, NZ_CP035385_1_2785004_2783322, NZ_CP035385_1_1605070_1604555, NZ_CP035385_1_828106_828558, NZ_CP035385_1_1711628_1712359, NZ_CP035385_1_1709717_1710667, NZ_CP035385_1_1712845_1714083, NZ_CP035385_1_3328157_3326952, NZ_CP035385_1_4512008_4513222, NZ_CP035385_1_1099935_1097443, NZ_CP035385_1_1106797_1106177